AGORA2 Bradyrhizobium yuanmingense CCBAU 05623: Pyrimidine catabolism
Organism: Bradyrhizobium yuanmingense CCBAU 05623
12 reactions and 9 genes.

1. Cytosine Deaminase (CSND), EC 3.5.4.1
   cytosine + Water + proton -> Ammonium + uracil  (cytosol)
   Genes: IC58_RS02425 or IC58_RS32270

2. Dihydropyrimidinase (5, 6-Dihydrouracil) (DHPM1), EC 3.5.2.2
   5,6-dihydrouracil + Water -> N-carbamoyl-beta-alaninate + proton  (cytosol)
   Genes: IC58_RS03875 or IC58_RS03320

3. Dihydropyrimidinase (Dihydrothymine) (DHPM2), EC 3.5.2.2
   5,6-dihydrothymine + Water -> 3-Ureidoisobutyrate + proton  (cytosol)
   Genes: IC58_RS03875 or IC58_RS03320

4. DUTP Diphosphatase (DUTPDP), EC 3.6.1.-, 3.6.1.23, 3.6.1.9
   dUTP + Water -> dUMP + proton + Diphosphate  (cytosol)
   Genes: IC58_RS19955

5. 5-Nucleotidase (dUMP) (NTD1), EC 3.1.3.5, 3.1.3.89
   dUMP + Water -> Deoxyuridine + hydrogenphosphate  (cytosol)
   Genes: IC58_RS11670 or IC58_RS31905

6. 5-Methylcytosine aminohydrolase (MCSNAH1r), EC 3.5.4.1
   5-Methylcytosine + Water + proton -> Ammonium + Thymine  (cytosol)
   Genes: IC58_RS02425 or IC58_RS32270

7. Thymidine Phosphorylase (TMDPP), EC 2.4.2.2, 2.4.2.4
   hydrogenphosphate + Thymidine <-> 2-Deoxy-D-ribose 1-phosphate + Thymine  (cytosol)
   Genes: IC58_RS04740

8. 5-Nucleotidase (dCMP) (NTD3), EC 3.1.3.5, 3.1.3.89
   dCMP + Water -> Deoxycytidine + hydrogenphosphate  (cytosol)
   Genes: IC58_RS11670

9. 5-Nucleotidase (CMP) (NTD4), EC 3.1.3.5, 3.1.3.91
   CMP + Water -> Cytidine + hydrogenphosphate  (cytosol)
   Genes: IC58_RS11670

10. 5-Nucleotidase (dTMP) (NTD5), EC 3.1.3.35, 3.1.3.5, 3.1.3.89
   dTMP + Water -> hydrogenphosphate + Thymidine  (cytosol)
   Genes: IC58_RS11670

11. P1,P4-Bis(5-nucleosyl)-tetraphosphate nucleotidohydrolase (UP4GH), EC 3.6.1.17
   Water + P1,P4-Bis(5-uridyl) tetraphosphate; UppppU <-> 2 proton + UMP + UTP  (cytosol)
   Genes: IC58_RS15510

12. 5-Nucleotidase (UMP) (NTD2), EC 3.1.3.5
   Water + UMP -> hydrogenphosphate + Uridine  (cytosol)
   Genes: IC58_RS11670

Genes: IC58_RS02425, IC58_RS32270, IC58_RS03875, IC58_RS03320, IC58_RS19955, IC58_RS11670, IC58_RS31905, IC58_RS04740, IC58_RS15510